filtered-Reactions.tbl (DriesClose/Validation-PaRMMoSaHN): glutathione-glutaredoxin redox reactions
Organism: an organism or community that the file does not name
3 reactions and 1 gene.

reaction | equation | compartment | EC | gene rule | PMID
Glutathione:protein-disulfide oxidoreductase | 2 GSH + Insulin <=> Oxidized glutathione + Insulin dithiol | cytosol | 1.8.4.2 | BCPNCO_18100 | -
Glutathione:protein-disulfide oxidoreductase | Oxidized glutathione + Protein dithiol <=> 2 GSH + Protein disulfide | cytosol | 1.8.4.2 | BCPNCO_18100 | -
glutaredoxin reductase | 2 GSH + glutaredoxin (oxidized) <=> Oxidized glutathione + glutaredoxin (reduced) | cytosol | 1.8.4.2 | BCPNCO_18100 | -